One subsystem of SRR9275450.asm1 (Gibbons-Lab/2021_microbiome_course_data), a genome-scale metabolic model of an organism or community that the file does not name: 20 reactions and 16 genes.
The model file names no subsystems; reactions are grouped by the subsystem or pathway that their identifiers have in BiGG, VMH, KEGG or MetaCyc, so a group may be only a fragment of its pathway.

1. 3-hydroxyisobutyryl-CoA hydrolase, EC 3.1.2.4
   (S)-3-Hydroxyisobutyryl-CoA + H2O → 3-Hydroxy-2-methylpropanoate + CoA + H+  (cytosol)

2. Acyl CoA dehydrogenase  isobutyryl CoA, EC 1.3.99.2
   2 Isobutyryl-CoA + O2 → 2 2-Methylprop-2-enoyl-CoA + 2 H2O  (cytosol)

3. Dihydroxy-acid dehydratase (2,3-dihydroxy-3-methylbutanoate), EC 4.2.1.9
   (R)-2,3-Dihydroxy-3-methylbutanoate → 3-Methyl-2-oxobutanoate + H2O  (cytosol)
   Genes: k141_27_64

4. 2-isopropylmalate synthase, EC 2.3.3.13
   3-Methyl-2-oxobutanoate + Acetyl-CoA + H2O → 3-Carboxy-3-hydroxy-4-methylpentanoate + CoA + H+  (cytosol)
   Genes: k141_48_54

5. 2-isopropylmalate hydratase, EC 4.2.1.33
   2-Isopropylmaleate + H2O ⇌ 3-Carboxy-3-hydroxy-4-methylpentanoate  (cytosol)
   Genes: k141_34_22 or k141_34_23 or (k141_34_22 and k141_34_23)

6. Valine transaminase, EC 2.6.1.42, 2.6.1.6
   2-Oxoglutarate + L-Valine ⇌ 3-Methyl-2-oxobutanoate + L-Glutamate  (cytosol)
   Genes: k141_47_119

7. Valine-pyruvate aminotransferase, EC 2.6.1.66
   3-Methyl-2-oxobutanoate + L-Alanine ⇌ Pyruvate + L-Valine  (cytosol)
   Genes: k141_25_20 or k141_68_150

8. 2-aceto-2-hydroxybutanoate synthase, EC 2.2.1.6
   2-Oxobutanoate + H+ + Pyruvate → (S)-2-Aceto-2-hydroxybutanoate + CO2  (cytosol)
   Genes: k141_69_131 or k141_69_132 or (k141_69_131 and k141_69_132)

9. Ketol-acid reductoisomerase (2-Acetolactate), EC 1.1.1.86
   (S)-2-Aceto-2-hydroxybutanoate + H+ + NADPH ⇌ (R)-2,3-Dihydroxy-3-methylpentanoate + NADP+  (cytosol)
   Genes: k141_48_10 or k141_48_9

10. Dihydroxy-acid dehydratase (2,3-dihydroxy-3-methylpentanoate), EC 4.2.1.9
   (R)-2,3-Dihydroxy-3-methylpentanoate → (S)-3-Methyl-2-oxopentanoate + H2O  (cytosol)
   Genes: k141_27_64

11. Isoleucine transaminase, EC 2.6.1.42
   2-Oxoglutarate + L-Isoleucine ⇌ (S)-3-Methyl-2-oxopentanoate + L-Glutamate  (cytosol)
   Genes: k141_47_119

12. Leucine transaminase, EC 2.6.1.42, 2.6.1.6, 2.6.1.67
   2-Oxoglutarate + L-Leucine ⇌ 4-Methyl-2-oxopentanoate + L-Glutamate  (cytosol)
   Genes: k141_47_119

13. Acetolactate synthase, EC 2.2.1.6
   H+ + 2 Pyruvate → (S)-2-Acetolactate + CO2  (cytosol)
   Genes: k141_69_131 or k141_69_132 or (k141_69_131 and k141_69_132)

14. Ketol-acid reductoisomerase (2,3-dihydroxy-3-methylbutanoate), EC 1.1.1.383, 1.1.1.86
   (R)-2,3-Dihydroxy-3-methylbutanoate + NADP+ ⇌ (S)-2-Acetolactate + H+ + NADPH  (cytosol)
   Genes: k141_48_10 or k141_48_9

15. IBHH
   2 methylbutyraldehyde + NADH ⇌ H+ + Isobutanol + NAD+  (cytosol)
   Genes: k141_21_10 or k141_21_104

16. 3-isopropylmalate dehydrogenase, EC 1.1.1.85
   3-Carboxy-2-hydroxy-4-methylpentanoate + NAD+ → 3-Carboxy-4-methyl-2-oxopentanoate + H+ + NADH  (cytosol)
   Genes: k141_62_50

17. 2-Oxo-4-methyl-3-carboxypentanoate decarboxylation, EC 1.1.1.85
   3-Carboxy-4-methyl-2-oxopentanoate + H+ → 4-Methyl-2-oxopentanoate + CO2  (cytosol)
   Genes: k141_62_50 (can also be spontaneous)

18. 3-isopropylmalate dehydratase, EC 4.2.1.33
   3-Carboxy-2-hydroxy-4-methylpentanoate ⇌ 2-Isopropylmaleate + H2O  (cytosol)
   Genes: k141_34_22 or k141_34_23 or (k141_34_22 and k141_34_23)

19. L-threonine deaminase, EC 4.3.1.19
   L-Threonine → 2-Oxobutanoate + Ammonium  (cytosol)
   Genes: k141_17_22 or k141_68_22 or k141_69_131 or k141_69_132

20. Isoleucine biosynthesi step i
   2-Oxobutanoate + Hydroxy ethyl Thiamin diphosphate → (S)-2-Aceto-2-hydroxybutanoate + Thiamine diphosphate  (cytosol)
   Genes: k141_69_132 or (k141_69_131 and k141_69_132)

Subsystem: Valine, leucine, and isoleucine metabolism